Bacterial secretion system - Rhodoferax sp. GW822-FHT02A01
KEGG pathway rhog03070
Organism: Rhodoferax sp. GW822-FHT02A01 (Prokaryotes > Bacteria > Betaproteobacteria > Rhodoferax)
Projected from a reference pathway through KEGG orthologs, so not all of it need apply to this organism.
Only part of this genome's gene assignments is listed here.
Class: Environmental Information Processing > Membrane transport

Genes:
  secG (AAGF34_23785): preprotein translocase subunit SecG [K03075]
  secY (AAGF34_09865): preprotein translocase subunit SecY [K03076]
